One subsystem of 1307442.5 (emmamglass/PATHGENN), a genome-scale metabolic model of Fusobacterium hwasookii ChDC F174: 3 reactions and 3 genes.
The model file names no subsystems; reactions are grouped by the subsystem or pathway that their identifiers have in BiGG, VMH, KEGG or MetaCyc, so a group may be only a fragment of its pathway.
Identifiers like fhw:RN87_10160 are KEGG genes, often of other species, which seem to stand in for this genome's matching genes.

- D-fructose-6-phosphate + Glyceraldehyde3-phosphate ⇌ D-Xylulose5-phosphate + D-Erythrose4-phosphate in the cytosol. Transketolase, Putative (EC 2.2.1.1), encoded by fhw:RN87_10160 or fhw:RN87_10165.
- Glycerone-phosphate + D-Erythrose4-phosphate ⇌ Sedoheptulose 1,7-bisphosphate in the cytosol. Sedoheptulose 1,7-Bisphosphate D-Glyceraldehyde-3-Phosphate-Lyase (EC 4.1.2.-, 4.1.2.13), encoded by fhw:RN87_10330.
- H2O + Sedoheptulose 1,7-bisphosphate → Phosphate + Sedoheptulose7-phosphate in the cytosol. Sedoheptulose 1,7-bisphosphate 1-phosphohydrolase (EC 3.1.3.11, 3.1.3.37), no gene assigned.

Genes: fhw:RN87_10330, fhw:RN87_10160, fhw:RN87_10165

Subsystem: Carbon fixation in photosynthetic organisms